# Phenylalanine metabolism - Thermotoga maritima Tma200
KEGG pathway tmx00360
Organism: Thermotoga maritima Tma200 (Prokaryotes > Bacteria > Thermotogota > Thermotoga)
Derived from the reference map by orthology, which does not show that the pathway is active here.
Class: Metabolism > Amino acid metabolism

[Reactions]
- Phenylpyruvate <=> L-Phenylalanine. L-Phenylalanine + 2-Oxoglutarate <=> Phenylpyruvate + L-Glutamate (R00694, EC 2.6.1.1, 2.6.1.9). Catalysed by aspartate aminotransferase: THMC_1280, THMC_1740; histidinol-phosphate aminotransferase: THMC_1062.
- 2-Phenylacetamide => Phenylacetic acid. 2-Phenylacetamide + H2O <=> Phenylacetic acid + Ammonia (R02540, EC 3.5.1.4). Catalysed by amidase: THMC_0115.
